Ricinus_communis_SEED_model (dengxiao01/model_contorl): Glutathione metabolism
Organism: Ricinus communis
7 reactions and 4 genes.
The model file names no subsystems; reactions are grouped by the subsystem or pathway that their identifiers have in BiGG, VMH, KEGG or MetaCyc, so a group may be only a fragment of its pathway.

reaction | equation | compartment | EC | gene rule | PMID
glutathione:NADP+ oxidoreductase | NADP + 2 GSH <-> NADPH + H+ + Oxidized glutathione | cytosol_0 | 1.6.4.2, 1.8.1.7 | 29883.m001999 | -
glutathione:NADP+ oxidoreductase | NADP + 2 GSH <-> NADPH + H+ + Oxidized glutathione | stroma_0 | 1.6.4.2, 1.8.1.7 | 29883.m001999 | -
glutathione:NADP+ oxidoreductase | NADP + 2 GSH <-> NADPH + H+ + Oxidized glutathione | mitochondria_0 | 1.6.4.2, 1.8.1.7 | 29883.m001999 | -
Isocitrate NADP plus oxidoreductase decarboxylating | NADP + D-threo-Isocitric acid -> NADPH + CO2 + 2-Oxoglutarate | cytosol_0 | 1.1.1.42 | 27914.m000430 or 29880.m000365 or 29933.m001413 | -
Isocitrate NADP plus oxidoreductase decarboxylating d0 | NADP + D-threo-Isocitric acid -> NADPH + CO2 + 2-Oxoglutarate | stroma_0 | 1.1.1.42 | 27914.m000430 or 29880.m000365 or 29933.m001413 | -
Isocitrate NADP plus oxidoreductase decarboxylating m0 | NADP + D-threo-Isocitric acid -> NADPH + CO2 + 2-Oxoglutarate | mitochondria_0 | 1.1.1.42 | 27914.m000430 or 29880.m000365 or 29933.m001413 | -
Isocitrate NADP plus oxidoreductase decarboxylating x0 | NADP + D-threo-Isocitric acid -> NADPH + CO2 + 2-Oxoglutarate | peroxisome_0 | 1.1.1.42 | 27914.m000430 or 29880.m000365 or 29933.m001413 | -

Genes: 29883.m001999, 27914.m000430, 29880.m000365, 29933.m001413